One subsystem of Model Exported from COBRA Toolbox (emilpaulitz/PCM), a genome-scale metabolic model of an organism or community that the file does not name: 28 reactions and 17 genes.

reaction | equation | compartment | EC | gene rule | PMID
Pyr kinase | Adenosine 5-diphosphate + Phosphoenolpyruvate + H+, proton → Adenosine 5-triphosphate + Pyruvate | chloroplast | 2.7.1.40 | ATShahdara_1G38980 and ATShahdara_3G32250 | -
ATP:pyruvate,water phosphotransferase | H2O, water + Adenosine 5-triphosphate + Pyruvate → Adenosine 5-monophosphate + Orthophosphate + Phosphoenolpyruvate + 2 H+, proton | chloroplast | - | - | -
Pyr kinase | Adenosine 5-diphosphate + Phosphoenolpyruvate + H+, proton → Adenosine 5-triphosphate + Pyruvate | chloroplast | 2.7.1.40 | ATShahdara_3G32250 and ATShahdara_5G51760 | -
ATP:D-fructose-6-phosphate 1-phosphotransferase | Adenosine 5-triphosphate + H+, proton + D-Fructose 6-phosphate → Adenosine 5-diphosphate + Fructose 1,6-bisphosphate | chloroplast | 2.7.1.11 | ATShahdara_2G21640 | -
ATP:3-phospho-D-glycerate 1-phosphotransferase (reversible) | Adenosine 5-diphosphate + 3-Phospho-D-glyceroyl phosphate → Adenosine 5-triphosphate + 3-Phosphoglycerate | chloroplast | 2.7.2.3 | ATShahdara_1G51520 | -
ATP:D-fructose-6-phosphate 1-phosphotransferase | Adenosine 5-triphosphate + H+, proton + D-Fructose 6-phosphate → Adenosine 5-diphosphate + Fructose 1,6-bisphosphate | chloroplast | 2.7.1.11 | ATShahdara_5G60170 | -
ATP:3-phospho-D-glycerate 1-phosphotransferase (reversible) | Adenosine 5-diphosphate + 3-Phospho-D-glyceroyl phosphate → Adenosine 5-triphosphate + 3-Phosphoglycerate | chloroplast | 2.7.2.3 | ATShahdara_3G20990 | -
ATP:3-phospho-D-glycerate 1-phosphotransferase | Adenosine 5-triphosphate + 3-Phosphoglycerate → Adenosine 5-diphosphate + 3-Phospho-D-glyceroyl phosphate | chloroplast | 2.7.2.3 | ATShahdara_1G51520 | -
D-glyceraldehyde-3-phosphate:NAD+ oxidoreductase (phosphorylating) (reversible) | Nicotinamide adenine dinucleotide - reduced + H+, proton + 3-Phospho-D-glyceroyl phosphate → Orthophosphate + Glyceraldehyde 3-phosphate + Nicotinamide adenine dinucleotide | chloroplast | 1.2.1.12 | ATShahdara_1G25020 | -
D-glyceraldehyde-3-phosphate aldose-ketose-isomerase | Glyceraldehyde 3-phosphate → glycerone phosphate | chloroplast | 5.3.1.1 | ATShahdara_2G20520 | -
D-glyceraldehyde-3-phosphate aldose-ketose-isomerase (reversible) | glycerone phosphate → Glyceraldehyde 3-phosphate | chloroplast | 5.3.1.1 | ATShahdara_2G20520 | -
D-glyceraldehyde-3-phosphate:NAD+ oxidoreductase (phosphorylating) | Orthophosphate + Glyceraldehyde 3-phosphate + Nicotinamide adenine dinucleotide → Nicotinamide adenine dinucleotide - reduced + H+, proton + 3-Phospho-D-glyceroyl phosphate | chloroplast | 1.2.1.12 | ATShahdara_1G25020 | -
D-glyceraldehyde-3-phosphate:NAD+ oxidoreductase (phosphorylating) (reversible) | Nicotinamide adenine dinucleotide - reduced + H+, proton + 3-Phospho-D-glyceroyl phosphate → Orthophosphate + Glyceraldehyde 3-phosphate + Nicotinamide adenine dinucleotide | chloroplast | 1.2.1.12 | ATShahdara_1G71490 | -
D-glyceraldehyde-3-phosphate:NAD+ oxidoreductase (phosphorylating) | Orthophosphate + Glyceraldehyde 3-phosphate + Nicotinamide adenine dinucleotide → Nicotinamide adenine dinucleotide - reduced + H+, proton + 3-Phospho-D-glyceroyl phosphate | chloroplast | 1.2.1.12 | ATShahdara_1G71490 | -
D-fructose-1,6-bisphosphate D-glyceraldehyde-3-phosphate-lyase (glycerone-phosphate-forming) (reversible) | 4 H+, proton + glycerone phosphate + Glyceraldehyde 3-phosphate → Fructose 1,6-bisphosphate | chloroplast | 4.1.2.13 | ATShahdara_2G10110 | -
D-Fructose-1,6-bisphosphate 1-phosphohydrolase | H2O, water + Fructose 1,6-bisphosphate → Orthophosphate + 2 H+, proton + D-Fructose 6-phosphate | chloroplast | 3.1.3.11 | ATShahdara_3G49800 | -
D-fructose-1,6-bisphosphate D-glyceraldehyde-3-phosphate-lyase (glycerone-phosphate-forming) (reversible) | 4 H+, proton + glycerone phosphate + Glyceraldehyde 3-phosphate → Fructose 1,6-bisphosphate | chloroplast | 4.1.2.13 | ATShahdara_2G20670 | -
D-fructose-1,6-bisphosphate D-glyceraldehyde-3-phosphate-lyase (glycerone-phosphate-forming) | Fructose 1,6-bisphosphate → 4 H+, proton + glycerone phosphate + Glyceraldehyde 3-phosphate | chloroplast | 4.1.2.13 | ATShahdara_2G10110 | -
D-fructose-1,6-bisphosphate D-glyceraldehyde-3-phosphate-lyase (glycerone-phosphate-forming) (reversible) | 4 H+, proton + glycerone phosphate + Glyceraldehyde 3-phosphate → Fructose 1,6-bisphosphate | chloroplast | 4.1.2.13 | ATShahdara_4G45900 | -
D-fructose-1,6-bisphosphate D-glyceraldehyde-3-phosphate-lyase (glycerone-phosphate-forming) | Fructose 1,6-bisphosphate → 4 H+, proton + glycerone phosphate + Glyceraldehyde 3-phosphate | chloroplast | 4.1.2.13 | ATShahdara_2G20670 | -
D-fructose-1,6-bisphosphate D-glyceraldehyde-3-phosphate-lyase (glycerone-phosphate-forming) | Fructose 1,6-bisphosphate → 4 H+, proton + glycerone phosphate + Glyceraldehyde 3-phosphate | chloroplast | 4.1.2.13 | ATShahdara_4G45900 | -
ATP:3-phospho-D-glycerate 1-phosphotransferase | Adenosine 5-triphosphate + 3-Phosphoglycerate → Adenosine 5-diphosphate + 3-Phospho-D-glyceroyl phosphate | chloroplast | 2.7.2.3 | ATShahdara_3G20990 | -
D-phosphoglycerate 2,3-phosphomutase (reversible) | 3-Phosphoglycerate → 2-Phosphoglycerate | chloroplast | 5.4.2.11 | ATShahdara_1G30550 | -
2-phospho-D-glycerate hydro-lyase (phosphoenolpyruvate-forming) | 2-Phosphoglycerate → H2O, water + Phosphoenolpyruvate | chloroplast | 4.2.1.11 | ATShahdara_1G66280 | -
2-phospho-D-glycerate hydro-lyase (phosphoenolpyruvate-forming) (reversible) | H2O, water + Phosphoenolpyruvate → 2-Phosphoglycerate | chloroplast | 4.2.1.11 | ATShahdara_1G66280 | -
D-phosphoglycerate 2,3-phosphomutase | 2-Phosphoglycerate → 3-Phosphoglycerate | chloroplast | 5.4.2.11 | ATShahdara_1G30550 | -
D-phosphoglycerate 2,3-phosphomutase (reversible) | 3-Phosphoglycerate → 2-Phosphoglycerate | chloroplast | 5.4.2.11 | ATShahdara_1G70050 | -
D-phosphoglycerate 2,3-phosphomutase | 2-Phosphoglycerate → 3-Phosphoglycerate | chloroplast | 5.4.2.11 | ATShahdara_1G70050 | -

Subsystem: MetaCyc:glycolysis II (from fructose 6-phosphate)